One subsystem of KBase model GCF_000023325.1, a genome-scale metabolic model of Kosmotoga olearia TBF 19.5.1: 21 reactions and 6 genes.
The model file names no subsystems; reactions are grouped by the subsystem or pathway that their identifiers have in BiGG, VMH, KEGG or MetaCyc, so a group may be only a fragment of its pathway.

1. biotin-carboxyl-carrier-protein:carbon-dioxide ligase (ADP-forming), EC 6.3.4.14
   ATP + H2CO3 + Holo-[carboxylase] <-> ADP + Phosphate + H+ + Carboxybiotin-carboxyl-carrier protein  (cytosol)
   Genes: KOLE_RS08725

2. [Acyl-carrier-protein] acetyltransferase
   CoA + H+ + hexadecanoyl-acp <-> Palmitoyl-CoA + ACP  (cytosol)
   Genes: KOLE_RS04900

3. Malonyl-CoA:[acyl-carrier-protein] S-malonyltransferase, EC 2.3.1.39, 2.3.1.85, 2.3.1.86
   H+ + Malonyl-CoA + ACP <-> CoA + Malonyl-acyl-carrierprotein-  (cytosol)
   Genes: KOLE_RS04900

4. butyryl-[acyl-carrier protein]:malonyl-[acyl-carrier-protein] C-acyltransferase (decarboxylating), EC 2.3.1.179, 2.3.1.180, 2.3.1.41
   Butyryl-ACP + Malonyl-acyl-carrierprotein- -> CO2 + 3-Oxohexanoyl-[acp] + ACP  (cytosol)
   Genes: KOLE_RS04910

5. (3R)-3-Hydroxyhexanoyl-[acyl-carrier-protein]:NADP+ oxidoreductase, EC 1.1.1.100, 2.3.1.85, 2.3.1.86
   NADP + D-3-Hydroxyhexanoyl-[acp] <-> NADPH + 3-Oxohexanoyl-[acp]  (cytosol)
   Genes: KOLE_RS00280 and KOLE_RS00845

6. acetyl-CoA:[acyl-carrier-protein] S-acetyltransferase, EC 2.3.1.179, 2.3.1.180, 2.3.1.38
   Acetyl-CoA + ACP <-> CoA + Acetyl-ACP  (cytosol)
   Genes: KOLE_RS04910

7. Acyl-[acyl-carrier-protein]:malonyl-[acyl-carrier-protein] C-acyltransferase (decarboxylating), EC 2.3.1.179, 2.3.1.180, 2.3.1.41
   Malonyl-acyl-carrierprotein- + Acetyl-ACP -> CO2 + Acetoacetyl-ACP + ACP  (cytosol)
   Genes: KOLE_RS04910

8. (3R)-3-Hydroxybutanoyl-[acyl-carrier protein]:NADP+ oxidoreductase, EC 1.1.1.100, 2.3.1.85, 2.3.1.86
   NADP + (R)-3-Hydroxybutanoyl-[acyl-carrier protein] <-> NADPH + Acetoacetyl-ACP  (cytosol)
   Genes: KOLE_RS00280 and KOLE_RS00845

9. fatty-acyl-ACP synthase (n-C14:0ACP), mitochondrial
   H2O + 2 NADP + CO2 + Myristoyl-ACP + ACP -> 2 NADPH + 2 H+ + Dodecanoyl-ACP + Malonyl-acyl-carrierprotein-  (cytosol)

10. dodecanoyl-[acyl-carrier-protein]:malonyl-[acyl-carrier-protein] C-acyltransferase (decarboxylating), EC 2.3.1.179, 2.3.1.180, 2.3.1.41
   Dodecanoyl-ACP + Malonyl-acyl-carrierprotein- -> CO2 + 3-oxotetradecanoyl-acp + ACP  (cytosol)
   Genes: KOLE_RS04910

11. (3R)-3-Hydroxytetradecanoyl-[acyl-carrier-protein]:NADP+ oxidoreductase, EC 1.1.1.100, 2.3.1.85, 2.3.1.86
   NADP + HMA <-> NADPH + 3-oxotetradecanoyl-acp  (cytosol)
   Genes: KOLE_RS00280 and KOLE_RS00845

12. hexanoyl-[acyl-carrier protein]:malonyl-[acyl-carrier-protein] C-acyltransferase (decarboxylating), EC 2.3.1.179, 2.3.1.180, 2.3.1.41
   H+ + Hexanoyl-ACP + Malonyl-acyl-carrierprotein- -> CO2 + 3-oxooctanoyl-acp + ACP  (cytosol)
   Genes: KOLE_RS04910

13. (3R)-3-Hydroxyoctanoyl-[acyl-carrier-protein]:NADP+ oxidoreductase, EC 1.1.1.100, 2.3.1.85, 2.3.1.86
   NADP + (R)-3-Hydroxyoctanoyl-[acyl-carrier protein] <-> NADPH + H+ + 3-oxooctanoyl-acp  (cytosol)
   Genes: KOLE_RS00280 and KOLE_RS00845

14. Decanoyl-[acyl-carrier protein]:malonyl-[acyl-carrier-protein] C-acyltransferase (decarboxylating), EC 2.3.1.179, 2.3.1.180, 2.3.1.41
   Decanoyl-ACP + Malonyl-acyl-carrierprotein- -> CO2 + 3-oxododecanoyl-acp + ACP  (cytosol)
   Genes: KOLE_RS04910

15. (3R)-3-Hydroxydodecanoyl-[acyl-carrier-protein]:NADP+ oxidoreductase, EC 1.1.1.100, 2.3.1.85, 2.3.1.86
   NADP + D-3-Hydroxydodecanoyl-[acp] <-> NADPH + 3-oxododecanoyl-acp  (cytosol)
   Genes: KOLE_RS00280 and KOLE_RS00845

16. Tetradecanoyl-[acyl-carrier protein]:malonyl-[acyl-carrier-protein] C-acyltransferase (decarboxylating), EC 2.3.1.179, 2.3.1.180, 2.3.1.41
   Myristoyl-ACP + Malonyl-acyl-carrierprotein- -> CO2 + 3-oxohexadecanoyl-acp + ACP  (cytosol)
   Genes: KOLE_RS04910

17. (3R)-3-Hydroxypalmitoyl-[acyl-carrier-protein]:NADP+ oxidoreductase, EC 1.1.1.100, 2.3.1.85, 2.3.1.86
   NADP + R-3-hydroxypalmitoyl-acyl-carrierprotein- <-> NADPH + 3-oxohexadecanoyl-acp  (cytosol)
   Genes: KOLE_RS00280 and KOLE_RS00845

18. Octanoyl-[acyl-carrier protein]:malonyl-[acyl-carrier-protein] C-acyltransferase (decarboxylating), EC 2.3.1.179, 2.3.1.180, 2.3.1.41
   Octanoyl-ACP + Malonyl-acyl-carrierprotein- -> CO2 + 3-oxodecanoyl-acp + ACP  (cytosol)
   Genes: KOLE_RS04910

19. (3R)-3-Hydroxydecanoyl-[acyl-carrier-protein]:NADP+ oxidoreductase, EC 1.1.1.100, 2.3.1.85, 2.3.1.86
   NADP + (R)-3-Hydroxydecanoyl-[acyl-carrier protein] <-> NADPH + H+ + 3-oxodecanoyl-acp  (cytosol)
   Genes: KOLE_RS00280 and KOLE_RS00845

20. Acetyl-CoA:carbon-dioxide ligase (ADP-forming), EC 6.4.1.2
   ATP + Acetyl-CoA + H2CO3 <-> ADP + Phosphate + H+ + Malonyl-CoA  (cytosol)
   Genes: KOLE_RS06835

21. Myristicoyl-CoA desaturase (n-C14:0CoA -> n-C14:1CoA)
   2 H2O + NADP + Tetradecenoyl-CoA -> NADPH + O2 + 2 H+ + Myristoyl-CoA  (cytosol)

Genes: KOLE_RS04910, KOLE_RS08725, KOLE_RS04900, KOLE_RS00280, KOLE_RS00845, KOLE_RS06835

Subsystem: Fatty acid biosynthesis